Pathway: Cysteine and methionine metabolism - Methanosarcina mazei S-6
KEGG pathway mmj00270
Organism: Methanosarcina mazei S-6 (Prokaryotes > Archaea > Methanobacteriota > Methanosarcina)
Projected from a reference pathway through KEGG orthologs, so not all of it need apply to this organism.
Class: Metabolism > Amino acid metabolism

Cysteine and methionine are sulfur-containing amino acids. Cysteine is synthesized from serine through different pathways in different organism groups. In bacteria and plants, cysteine is converted from serine (via acetylserine) by transfer of hydrogen sulfide. In animals, methionine-derived homocysteine is used as sulfur source and its condensation product with serine (cystathionine) is converted to cysteine. Cysteine is metabolized to pyruvate in multiple routes. Methionine is an essential amino acid, which animals cannot synthesize. In bacteria and plants, methionine is synthesized from aspartate. S-Adenosylmethionine (SAM), synthesized from methionine and ATP, is a methyl group donor in many important transfer reactions including DNA methylation for regulation of gene expression. SAM may also be used to regenerate methionine in the methionine salvage pathway.

Methionine biosynthesis, aspartate => homoserine => methionine (module M00017, partly present):
1) L-Aspartate => 4-Phospho-L-aspartate. ATP + L-Aspartate <=> ADP + 4-Phospho-L-aspartate (R00480, EC 2.7.2.4). Catalysed by aspartate kinase: MSMAS_3246.
2) 4-Phospho-L-aspartate => L-Aspartate 4-semialdehyde. L-Aspartate 4-semialdehyde + Orthophosphate + NADP+ <=> 4-Phospho-L-aspartate + NADPH + H+ (R02291, EC 1.2.1.11). Catalysed by aspartate-semialdehyde dehydrogenase: MSMAS_3051.
3) L-Aspartate 4-semialdehyde <=> L-Homoserine. L-Homoserine + NAD+ <=> L-Aspartate 4-semialdehyde + NADH + H+ (R01773, EC 1.1.1.3). Catalysed by homoserine dehydrogenase: MSMAS_1994. Alternatively: L-Homoserine + NADP+ <=> L-Aspartate 4-semialdehyde + NADPH + H+ (R01775, EC 1.1.1.3). Catalysed by homoserine dehydrogenase: MSMAS_1994.
4) L-Homoserine <=> O-Succinyl-L-homoserine. Reaction R01777. No gene is listed for this step.
5) O-Succinyl-L-homoserine => L-Cystathionine. Reaction R03260. No gene is listed for this step.
6) From the product of step 3: L-Homoserine => O-Phospho-L-homoserine. Reaction R01771. No gene is listed for this step.
7) O-Phospho-L-homoserine => L-Cystathionine. Reaction R13363. No gene is listed for this step.
8) L-Cystathionine => L-Homocysteine. Reaction R01286. No gene is listed for this step.
9) L-Homocysteine => L-Methionine. 5-Methyltetrahydropteroyltri-L-glutamate + L-Homocysteine <=> Tetrahydropteroyltri-L-glutamate + L-Methionine (R04405, EC 2.1.1.14). Catalysed by 5-methyltetrahydropteroyltriglutamate--homocysteine methyltransferase: MSMAS_0843, MSMAS_3308, MSMAS_3309.

Methionine degradation (module M00035, partly present):
1) L-Methionine => S-Adenosyl-L-methionine. Orthophosphate + Diphosphate + S-Adenosyl-L-methionine <=> ATP + L-Methionine + H2O (R00177, EC 2.5.1.6). Catalysed by S-adenosylmethionine synthetase: MSMAS_2609, MSMAS_3166.
2) S-Adenosyl-L-methionine => S-Adenosyl-L-homocysteine. S-Adenosyl-L-methionine + DNA cytosine <=> S-Adenosyl-L-homocysteine + 5-Methylcytosine in DNA (R04858, EC 2.1.1.37). Catalysed by DNA (cytosine-5)-methyltransferase 1: MSMAS_1022.
3) S-Adenosyl-L-homocysteine => L-Homocysteine. Reaction R00192. No gene is listed for this step.
4) L-Serine + L-Homocysteine => L-Cystathionine. Reaction R01290. No gene is listed for this step.

Further reactions:
* S-Methyl-5-thio-D-ribose 1-phosphate <=> S-Methyl-5-thio-D-ribulose 1-phosphate (R04420, EC 5.3.1.23). Catalysed by methylthioribose-1-phosphate isomerase: MSMAS_3291.
* L-Serine <=> O-Acetyl-L-serine. L-Serine + Acetyl-CoA <=> O-Acetyl-L-serine + CoA (R00586, EC 2.3.1.30). Catalysed by serine O-acetyltransferase: MSMAS_1417, MSMAS_1770.
* L-Methionine => Methanethiol. L-Methionine + H2O <=> Methanethiol + Ammonia + 2-Oxobutanoate (R00654, EC 4.4.1.11). Catalysed by methionine-gamma-lyase: MSMAS_1599.
* 5'-Methylthioadenosine => 5'-S-Methyl-5'-thioinosine. 5'-Methylthioadenosine + H2O <=> 5'-S-Methyl-5'-thioinosine + Ammonia (R09660, EC 3.5.4.31). Catalysed by 5-methylthioadenosine/S-adenosylhomocysteine deaminase: MSMAS_2416.
* 5'-S-Methyl-5'-thioinosine => S-Methyl-5-thio-D-ribose 1-phosphate. 5'-S-Methyl-5'-thioinosine + Orthophosphate <=> Hypoxanthine + S-Methyl-5-thio-D-ribose 1-phosphate (R09668, EC 2.4.2.44). Catalysed by 5'-methylthioinosine phosphorylase: MSMAS_2320.
* L-Aspartate 4-semialdehyde => L-Homocysteine. Hydrogen sulfide + L-Aspartate 4-semialdehyde + 2 Reduced ferredoxin + 2 H+ <=> L-Homocysteine + H2O + 2 Oxidized ferredoxin (R12505, EC 2.8.1.16). Catalysed by L-aspartate semialdehyde sulfurtransferase: MSMAS_1060; L-aspartate semialdehyde sulfurtransferase ferredoxin: MSMAS_1061.
* L-Homocysteine => S-Inosyl-L-homocysteine. S-Inosyl-L-homocysteine + H2O <=> Inosine + L-Homocysteine (R12588, EC 3.13.1.9). Catalysed by S-inosyl-L-homocysteine hydrolase: MSMAS_2417.
* S-Inosyl-L-homocysteine => S-Adenosyl-L-homocysteine. S-Adenosyl-L-homocysteine + H2O <=> S-Inosyl-L-homocysteine + Ammonia (R00193, EC 3.5.4.28). Catalysed by 5-methylthioadenosine/S-adenosylhomocysteine deaminase: MSMAS_2416.
* 2-Oxobutanoate <=> (S)-2-Aminobutanoate. (S)-2-Aminobutanoate + 2-Oxoglutarate <=> 2-Oxobutanoate + L-Glutamate (R10991, EC 2.6.1.42). Catalysed by branched-chain amino acid aminotransferase: MSMAS_0254.
* 3-Sulfino-L-alanine => 3-Sulfinylpyruvate. 3-Sulfino-L-alanine + 2-Oxoglutarate <=> 3-Sulfinylpyruvate + L-Glutamate (R02619, EC 2.6.1.1). Catalysed by aspartate aminotransferase: MSMAS_1058, MSMAS_2331.
* L-Cysteine <=> Mercaptopyruvate. L-Cysteine + 2-Oxoglutarate <=> Mercaptopyruvate + Glutamate (R00896, EC 2.6.1.1). Catalysed by aspartate aminotransferase: MSMAS_1058, MSMAS_2331.
* L-Cysteate <=> 3-Sulfopyruvate. L-Cysteate + 2-Oxoglutarate <=> 3-Sulfopyruvate + L-Glutamate (R02433, EC 2.6.1.1). Catalysed by aspartate aminotransferase: MSMAS_1058, MSMAS_2331.
* O-Phospho-L-serine <=> 3-Phosphonooxypyruvate. O-Phospho-L-serine + 2-Oxoglutarate <=> 3-Phosphonooxypyruvate + L-Glutamate (R04173, EC 2.6.1.52). Catalysed by phosphoserine aminotransferase: MSMAS_1804.
* 3-Phosphonooxypyruvate <=> 3-Phospho-D-glycerate. 3-Phospho-D-glycerate + NAD+ <=> 3-Phosphonooxypyruvate + NADH + H+ (R01513, EC 1.1.1.95). Catalysed by D-3-phosphoglycerate dehydrogenase / 2-oxoglutarate reductase: MSMAS_2926.
* (2R)-3-Sulfolactate <=> 3-Sulfopyruvate. (2R)-3-Sulfolactate + NAD+ <=> 3-Sulfopyruvate + NADH + H+ (R07136, EC 1.1.1.37). Catalysed by malate dehydrogenase: MSMAS_2716.
